# Metabolic pathways - Gluconobacter sphaericus (part 1 of 6)
KEGG pathway gsp01100
Organism: Gluconobacter sphaericus (Prokaryotes > Bacteria > Alphaproteobacteria > Gluconobacter)
The steps and any description are KEGG's general ones. This genome's genes are matched to them by orthology.
Class: Pathway map

Fatty acid biosynthesis, elongation (module M00083, complete in this genome):
1. Acetyl-[acyl-carrier protein] + Malonyl-[acyl-carrier protein] <=> Acetoacetyl-[acp]. Acetyl-[acyl-carrier protein] + Malonyl-[acyl-carrier protein] <=> Acetoacetyl-[acp] + CO2 + Acyl-carrier protein (R04355, EC 2.3.1.179). Catalysed by 3-oxoacyl-[acyl-carrier-protein] synthase II: fabF (IGS75_11575).
2. Acetoacetyl-[acp] <=> (3R)-3-Hydroxybutanoyl-[acyl-carrier protein]. (3R)-3-Hydroxybutanoyl-[acyl-carrier protein] + NADP+ <=> Acetoacetyl-[acp] + NADPH + H+ (R04533, EC 1.1.1.100). Catalysed by 3-oxoacyl-[acyl-carrier protein] reductase: IGS75_03260, IGS75_03385, IGS75_08920, fabG (IGS75_11565).
3. (3R)-3-Hydroxybutanoyl-[acyl-carrier protein] <=> But-2-enoyl-[acyl-carrier protein]. (3R)-3-Hydroxybutanoyl-[acyl-carrier protein] <=> But-2-enoyl-[acyl-carrier protein] + H2O (R04428, EC 4.2.1.59). Catalysed by 3-hydroxyacyl-[acyl-carrier-protein] dehydratase: fabZ (IGS75_10495).
4. But-2-enoyl-[acyl-carrier protein] <=> Butyryl-[acp]. Butyryl-[acp] + NAD+ <=> But-2-enoyl-[acyl-carrier protein] + NADH + H+ (R04429, EC 1.3.1.9). Catalysed by enoyl-[acyl-carrier protein] reductase I: fabI (IGS75_11320); enoyl-[acyl-carrier protein] reductase II: IGS75_00185. Alternatively: Butyryl-[acp] + NADP+ <=> But-2-enoyl-[acyl-carrier protein] + NADPH + H+ (R04430, EC 1.3.1.10). Catalysed by enoyl-[acyl-carrier protein] reductase I: fabI.
5. Butyryl-[acp] + Malonyl-[acyl-carrier protein] <=> 3-Oxohexanoyl-[acp]. Butyryl-[acp] + Malonyl-[acyl-carrier protein] <=> 3-Oxohexanoyl-[acp] + CO2 + Acyl-carrier protein (R04952, EC 2.3.1.179). Catalysed by 3-oxoacyl-[acyl-carrier-protein] synthase II: fabF.
6. 3-Oxohexanoyl-[acp] <=> (3R)-3-Hydroxyhexanoyl-[acyl-carrier protein]. (3R)-3-Hydroxyhexanoyl-[acyl-carrier protein] + NADP+ <=> 3-Oxohexanoyl-[acp] + NADPH + H+ (R04953, EC 1.1.1.100). Catalysed by 3-oxoacyl-[acyl-carrier protein] reductase: IGS75_03260, IGS75_03385, IGS75_08920, fabG.
7. (3R)-3-Hydroxyhexanoyl-[acyl-carrier protein] <=> trans-Hex-2-enoyl-[acp]. (3R)-3-Hydroxyhexanoyl-[acyl-carrier protein] <=> trans-Hex-2-enoyl-[acp] + H2O (R04954, EC 4.2.1.59). Catalysed by 3-hydroxyacyl-[acyl-carrier-protein] dehydratase: fabZ.
8. trans-Hex-2-enoyl-[acp] <=> Hexanoyl-[acp]. Hexanoyl-[acp] + NAD+ <=> trans-Hex-2-enoyl-[acp] + NADH + H+ (R04955, EC 1.3.1.9). Catalysed by enoyl-[acyl-carrier protein] reductase I: fabI; enoyl-[acyl-carrier protein] reductase II: IGS75_00185. Alternatively: Hexanoyl-[acp] + NADP+ <=> trans-Hex-2-enoyl-[acp] + NADPH + H+ (R04956, EC 1.3.1.10). Catalysed by enoyl-[acyl-carrier protein] reductase I: fabI.
9. Hexanoyl-[acp] + Malonyl-[acyl-carrier protein] <=> 3-Oxooctanoyl-[acp]. Hexanoyl-[acp] + Malonyl-[acyl-carrier protein] <=> 3-Oxooctanoyl-[acp] + CO2 + Acyl-carrier protein (R04957, EC 2.3.1.179). Catalysed by 3-oxoacyl-[acyl-carrier-protein] synthase II: fabF.
10. 3-Oxooctanoyl-[acp] <=> (3R)-3-Hydroxyoctanoyl-[acyl-carrier protein]. (3R)-3-Hydroxyoctanoyl-[acyl-carrier protein] + NADP+ <=> 3-Oxooctanoyl-[acp] + NADPH + H+ (R04536, EC 1.1.1.100). Catalysed by 3-oxoacyl-[acyl-carrier protein] reductase: IGS75_03260, IGS75_03385, IGS75_08920, fabG.
11. (3R)-3-Hydroxyoctanoyl-[acyl-carrier protein] <=> trans-Oct-2-enoyl-[acp]. (3R)-3-Hydroxyoctanoyl-[acyl-carrier protein] <=> trans-Oct-2-enoyl-[acp] + H2O (R04537, EC 4.2.1.59). Catalysed by 3-hydroxyacyl-[acyl-carrier-protein] dehydratase: fabZ.
12. trans-Oct-2-enoyl-[acp] <=> Octanoyl-[acp]. Octanoyl-[acp] + NAD+ <=> trans-Oct-2-enoyl-[acp] + NADH + H+ (R04958, EC 1.3.1.9). Catalysed by enoyl-[acyl-carrier protein] reductase I: fabI; enoyl-[acyl-carrier protein] reductase II: IGS75_00185. Alternatively: Octanoyl-[acp] + NADP+ <=> trans-Oct-2-enoyl-[acp] + NADPH + H+ (R04959, EC 1.3.1.10). Catalysed by enoyl-[acyl-carrier protein] reductase I: fabI.
13. Octanoyl-[acp] + Malonyl-[acyl-carrier protein] <=> 3-Oxodecanoyl-[acp]. Octanoyl-[acp] + Malonyl-[acyl-carrier protein] <=> 3-Oxodecanoyl-[acp] + CO2 + Acyl-carrier protein (R04960, EC 2.3.1.179). Catalysed by 3-oxoacyl-[acyl-carrier-protein] synthase II: fabF.
14. 3-Oxodecanoyl-[acp] <=> (3R)-3-Hydroxydecanoyl-[acyl-carrier protein]. (3R)-3-Hydroxydecanoyl-[acyl-carrier protein] + NADP+ <=> 3-Oxodecanoyl-[acp] + NADPH (R04534, EC 1.1.1.100). Catalysed by 3-oxoacyl-[acyl-carrier protein] reductase: IGS75_03260, IGS75_03385, IGS75_08920, fabG.
15. (3R)-3-Hydroxydecanoyl-[acyl-carrier protein] <=> trans-Dec-2-enoyl-[acp]. (3R)-3-Hydroxydecanoyl-[acyl-carrier protein] <=> trans-Dec-2-enoyl-[acp] + H2O (R04535, EC 4.2.1.59). Catalysed by 3-hydroxyacyl-[acyl-carrier-protein] dehydratase: fabZ.
16. trans-Dec-2-enoyl-[acp] <=> Decanoyl-[acp]. Decanoyl-[acp] + NAD+ <=> trans-Dec-2-enoyl-[acp] + NADH + H+ (R04961, EC 1.3.1.9). Catalysed by enoyl-[acyl-carrier protein] reductase I: fabI; enoyl-[acyl-carrier protein] reductase II: IGS75_00185. Alternatively: Decanoyl-[acp] + NADP+ <=> trans-Dec-2-enoyl-[acp] + NADPH + H+ (R04962, EC 1.3.1.10). Catalysed by enoyl-[acyl-carrier protein] reductase I: fabI.
17. Decanoyl-[acp] + Malonyl-[acyl-carrier protein] <=> 3-Oxododecanoyl-[acp]. Decanoyl-[acp] + Malonyl-[acyl-carrier protein] <=> 3-Oxododecanoyl-[acp] + CO2 + Acyl-carrier protein (R04963, EC 2.3.1.179). Catalysed by 3-oxoacyl-[acyl-carrier-protein] synthase II: fabF.
18. 3-Oxododecanoyl-[acp] <=> (3R)-3-Hydroxydodecanoyl-[acyl-carrier protein]. (3R)-3-Hydroxydodecanoyl-[acyl-carrier protein] + NADP+ <=> 3-Oxododecanoyl-[acp] + NADPH + H+ (R04964, EC 1.1.1.100). Catalysed by 3-oxoacyl-[acyl-carrier protein] reductase: IGS75_03260, IGS75_03385, IGS75_08920, fabG.
19. (3R)-3-Hydroxydodecanoyl-[acyl-carrier protein] <=> trans-Dodec-2-enoyl-[acp]. (3R)-3-Hydroxydodecanoyl-[acyl-carrier protein] <=> trans-Dodec-2-enoyl-[acp] + H2O (R04965, EC 4.2.1.59). Catalysed by 3-hydroxyacyl-[acyl-carrier-protein] dehydratase: fabZ.
20. trans-Dodec-2-enoyl-[acp] <=> Dodecanoyl-[acyl-carrier protein]. Dodecanoyl-[acyl-carrier protein] + NAD+ <=> trans-Dodec-2-enoyl-[acp] + NADH + H+ (R04724, EC 1.3.1.9). Catalysed by enoyl-[acyl-carrier protein] reductase I: fabI; enoyl-[acyl-carrier protein] reductase II: IGS75_00185. Alternatively: Dodecanoyl-[acyl-carrier protein] + NADP+ <=> trans-Dodec-2-enoyl-[acp] + NADPH + H+ (R04725, EC 1.3.1.10). Catalysed by enoyl-[acyl-carrier protein] reductase I: fabI.
21. Dodecanoyl-[acyl-carrier protein] + Malonyl-[acyl-carrier protein] <=> 3-Oxotetradecanoyl-[acp]. Dodecanoyl-[acyl-carrier protein] + Malonyl-[acyl-carrier protein] <=> 3-Oxotetradecanoyl-[acp] + CO2 + Acyl-carrier protein (R04726, EC 2.3.1.179). Catalysed by 3-oxoacyl-[acyl-carrier-protein] synthase II: fabF.
22. 3-Oxotetradecanoyl-[acp] <=> (3R)-3-Hydroxytetradecanoyl-[acyl-carrier protein]. (3R)-3-Hydroxytetradecanoyl-[acyl-carrier protein] + NADP+ <=> 3-Oxotetradecanoyl-[acp] + NADPH + H+ (R04566, EC 1.1.1.100). Catalysed by 3-oxoacyl-[acyl-carrier protein] reductase: IGS75_03260, IGS75_03385, IGS75_08920, fabG.
23. (3R)-3-Hydroxytetradecanoyl-[acyl-carrier protein] <=> trans-Tetradec-2-enoyl-[acp]. (3R)-3-Hydroxytetradecanoyl-[acyl-carrier protein] <=> trans-Tetradec-2-enoyl-[acp] + H2O (R04568, EC 4.2.1.59). Catalysed by 3-hydroxyacyl-[acyl-carrier-protein] dehydratase: fabZ.
24. trans-Tetradec-2-enoyl-[acp] <=> Tetradecanoyl-[acp]. Tetradecanoyl-[acp] + NAD+ <=> trans-Tetradec-2-enoyl-[acp] + NADH + H+ (R04966, EC 1.3.1.9). Catalysed by enoyl-[acyl-carrier protein] reductase I: fabI; enoyl-[acyl-carrier protein] reductase II: IGS75_00185. Alternatively: Tetradecanoyl-[acp] + NADP+ <=> trans-Tetradec-2-enoyl-[acp] + NADPH + H+ (R04967, EC 1.3.1.10). Catalysed by enoyl-[acyl-carrier protein] reductase I: fabI.
25. Tetradecanoyl-[acp] + Malonyl-[acyl-carrier protein] <=> 3-Oxohexadecanoyl-[acp]. Tetradecanoyl-[acp] + Malonyl-[acyl-carrier protein] <=> 3-Oxohexadecanoyl-[acp] + CO2 + Acyl-carrier protein (R04968, EC 2.3.1.179). Catalysed by 3-oxoacyl-[acyl-carrier-protein] synthase II: fabF.
26. 3-Oxohexadecanoyl-[acp] <=> (3R)-3-Hydroxypalmitoyl-[acyl-carrier protein]. (3R)-3-Hydroxypalmitoyl-[acyl-carrier protein] + NADP+ <=> 3-Oxohexadecanoyl-[acp] + NADPH + H+ (R04543, EC 1.1.1.100). Catalysed by 3-oxoacyl-[acyl-carrier protein] reductase: IGS75_03260, IGS75_03385, IGS75_08920, fabG.
27. (3R)-3-Hydroxypalmitoyl-[acyl-carrier protein] <=> trans-Hexadec-2-enoyl-[acp]. (3R)-3-Hydroxypalmitoyl-[acyl-carrier protein] <=> trans-Hexadec-2-enoyl-[acp] + H2O (R04544, EC 4.2.1.59). Catalysed by 3-hydroxyacyl-[acyl-carrier-protein] dehydratase: fabZ.
28. trans-Hexadec-2-enoyl-[acp] <=> Hexadecanoyl-[acp]. Hexadecanoyl-[acp] + NAD+ <=> trans-Hexadec-2-enoyl-[acp] + NADH + H+ (R04969, EC 1.3.1.9). Catalysed by enoyl-[acyl-carrier protein] reductase I: fabI; enoyl-[acyl-carrier protein] reductase II: IGS75_00185. Alternatively: Hexadecanoyl-[acp] + NADP+ <=> trans-Hexadec-2-enoyl-[acp] + NADPH + H+ (R04970, EC 1.3.1.10). Catalysed by enoyl-[acyl-carrier protein] reductase I: fabI.

Pentose phosphate pathway (Pentose phosphate cycle) (module M00004, complete in this genome):
1. beta-D-Glucose 6-phosphate <=> D-Glucono-1,5-lactone 6-phosphate. beta-D-Glucose 6-phosphate + NADP+ <=> D-Glucono-1,5-lactone 6-phosphate + NADPH + H+ (R02736, EC 1.1.1.363, 1.1.1.49). Catalysed by glucose-6-phosphate 1-dehydrogenase: zwf (IGS75_00915). Alternatively: beta-D-Glucose 6-phosphate + NAD+ <=> D-Glucono-1,5-lactone 6-phosphate + NADH + H+ (R10907, EC 1.1.1.363). Catalysed by glucose-6-phosphate 1-dehydrogenase: zwf.
2. D-Glucono-1,5-lactone 6-phosphate <=> 6-Phospho-D-gluconate. D-Glucono-1,5-lactone 6-phosphate + H2O <=> 6-Phospho-D-gluconate (R02035, EC 3.1.1.31). Catalysed by 6-phosphogluconolactonase: pgl (IGS75_09935); 6-phosphogluconolactonase: IGS75_00200, IGS75_00780.
3. 6-Phospho-D-gluconate <=> D-Ribulose 5-phosphate. 6-Phospho-D-gluconate + NADP+ <=> D-Ribulose 5-phosphate + CO2 + NADPH + H+ (R01528, EC 1.1.1.44). Catalysed by 6-phosphogluconate dehydrogenase: gnd (IGS75_08065), gnd (IGS75_09925). Alternatively: 6-Phospho-D-gluconate + NAD+ <=> D-Ribulose 5-phosphate + CO2 + NADH + H+ (R10221, EC 1.1.1.343). Catalysed by 6-phosphogluconate dehydrogenase: gnd.
4. D-Ribulose 5-phosphate <=> D-Xylulose 5-phosphate (R01529, EC 5.1.3.1). Catalysed by ribulose-phosphate 3-epimerase: rpe (IGS75_07755).
5. From the product of step 3: D-Ribulose 5-phosphate <=> D-Ribose 5-phosphate. D-Ribose 5-phosphate <=> D-Ribulose 5-phosphate (R01056, EC 5.3.1.6). Catalysed by ribose 5-phosphate isomerase A: rpiA (IGS75_09940).
6. D-Ribose 5-phosphate + D-Xylulose 5-phosphate <=> Sedoheptulose 7-phosphate + D-Glyceraldehyde 3-phosphate. Sedoheptulose 7-phosphate + D-Glyceraldehyde 3-phosphate <=> D-Ribose 5-phosphate + D-Xylulose 5-phosphate (R01641, EC 2.2.1.1). Catalysed by transketolase: tkt (IGS75_09915).
7. Sedoheptulose 7-phosphate + D-Glyceraldehyde 3-phosphate <=> D-Erythrose 4-phosphate + D-Fructose 6-phosphate (R08575, EC 2.2.1.2). Catalysed by transaldolase / glucose-6-phosphate isomerase: IGS75_09920.
8. D-Erythrose 4-phosphate + D-Xylulose 5-phosphate <=> D-Fructose 6-phosphate + D-Glyceraldehyde 3-phosphate. D-Fructose 6-phosphate + D-Glyceraldehyde 3-phosphate <=> D-Erythrose 4-phosphate + D-Xylulose 5-phosphate (R01067, EC 2.2.1.1). Catalysed by transketolase: tkt.
9. D-Fructose 6-phosphate <=> alpha-D-Glucose 6-phosphate. alpha-D-Glucose 6-phosphate <=> D-Fructose 6-phosphate (R13199, EC 5.3.1.9). Catalysed by transaldolase / glucose-6-phosphate isomerase: IGS75_09920.
10. alpha-D-Glucose 6-phosphate <=> beta-D-Glucose 6-phosphate (R02739, EC 5.3.1.9). Catalysed by transaldolase / glucose-6-phosphate isomerase: IGS75_09920.

Valine/isoleucine biosynthesis, pyruvate => valine / 2-oxobutanoate => isoleucine (module M00019, complete in this genome):
1. Pyruvate <=> (S)-2-Acetolactate. (S)-2-Acetolactate + CO2 <=> 2 Pyruvate (R00226, EC 2.2.1.6). Catalysed by acetolactate synthase I/II/III large subunit: ilvB (IGS75_06100); acetolactate synthase I/III small subunit: ilvN (IGS75_06105).
2. (S)-2-Acetolactate <=> 3-Hydroxy-3-methyl-2-oxobutanoic acid (R05071, EC 1.1.1.86). Catalysed by ketol-acid reductoisomerase: ilvC (IGS75_06110).
3. 3-Hydroxy-3-methyl-2-oxobutanoic acid => (R)-2,3-Dihydroxy-3-methylbutanoate. (R)-2,3-Dihydroxy-3-methylbutanoate + NADP+ <=> 3-Hydroxy-3-methyl-2-oxobutanoic acid + NADPH + H+ (R04440, EC 1.1.1.86). Catalysed by ketol-acid reductoisomerase: ilvC.
* Alternative to steps 2-3: (S)-2-Acetolactate => (R)-2,3-Dihydroxy-3-methylbutanoate. (R)-2,3-Dihydroxy-3-methylbutanoate + NADP+ <=> (S)-2-Acetolactate + NADPH + H+ (R04439, EC 1.1.1.86). Catalysed by ketol-acid reductoisomerase: ilvC.
4. (R)-2,3-Dihydroxy-3-methylbutanoate <=> 3-Methyl-2-oxobutanoic acid. (R)-2,3-Dihydroxy-3-methylbutanoate <=> 3-Methyl-2-oxobutanoic acid + H2O (R04441, EC 4.2.1.9). Catalysed by dihydroxy-acid dehydratase: ilvD (IGS75_13380).
5. 3-Methyl-2-oxobutanoic acid <=> L-Valine. L-Valine + 2-Oxoglutarate <=> 3-Methyl-2-oxobutanoic acid + L-Glutamate (R01214, EC 2.6.1.42). Catalysed by branched-chain amino acid aminotransferase: IGS75_02740, IGS75_10600.
6. New starting compound: 2-Oxobutanoate <=> (S)-2-Aceto-2-hydroxybutanoate. Pyruvate + 2-Oxobutanoate <=> (S)-2-Aceto-2-hydroxybutanoate + CO2 (R08648, EC 2.2.1.6). Catalysed by acetolactate synthase I/II/III large subunit: ilvB; acetolactate synthase I/III small subunit: ilvN.
7. (S)-2-Aceto-2-hydroxybutanoate <=> (R)-3-Hydroxy-3-methyl-2-oxopentanoate (R05069, EC 1.1.1.86). Catalysed by ketol-acid reductoisomerase: ilvC.
8. (R)-3-Hydroxy-3-methyl-2-oxopentanoate => (R)-2,3-Dihydroxy-3-methylpentanoate. (R)-2,3-Dihydroxy-3-methylpentanoate + NADP+ <=> (R)-3-Hydroxy-3-methyl-2-oxopentanoate + NADPH + H+ (R05068, EC 1.1.1.86). Catalysed by ketol-acid reductoisomerase: ilvC.
9. (R)-2,3-Dihydroxy-3-methylpentanoate <=> (S)-3-Methyl-2-oxopentanoic acid. (R)-2,3-Dihydroxy-3-methylpentanoate <=> (S)-3-Methyl-2-oxopentanoic acid + H2O (R05070, EC 4.2.1.9). Catalysed by dihydroxy-acid dehydratase: ilvD.
10. (S)-3-Methyl-2-oxopentanoic acid <=> L-Isoleucine. L-Isoleucine + 2-Oxoglutarate <=> (S)-3-Methyl-2-oxopentanoic acid + L-Glutamate (R02199, EC 2.6.1.42). Catalysed by branched-chain amino acid aminotransferase: IGS75_02740, IGS75_10600.

De novo purine biosynthesis, PRPP + glutamine => IMP (module M00048, complete in this genome):
1. 5-Phospho-alpha-D-ribose 1-diphosphate + L-Glutamine <=> 5-Phosphoribosylamine. 5-Phosphoribosylamine + Diphosphate + L-Glutamate <=> L-Glutamine + 5-Phospho-alpha-D-ribose 1-diphosphate + H2O (R01072, EC 2.4.2.14). Catalysed by amidophosphoribosyltransferase: IGS75_09600.
2. 5-Phosphoribosylamine <=> 5'-Phosphoribosylglycinamide. ATP + 5-Phosphoribosylamine + Glycine <=> ADP + Orthophosphate + 5'-Phosphoribosylglycinamide (R04144, EC 6.3.4.13). Catalysed by phosphoribosylamine---glycine ligase: purD (IGS75_10025).
3. 5'-Phosphoribosylglycinamide <=> 5'-Phosphoribosyl-N-formylglycinamide. 10-Formyltetrahydrofolate + 5'-Phosphoribosylglycinamide <=> Tetrahydrofolate + 5'-Phosphoribosyl-N-formylglycinamide (R04325, EC 2.1.2.2). Catalysed by phosphoribosylglycinamide formyltransferase 1: IGS75_11035.
4. 5'-Phosphoribosyl-N-formylglycinamide <=> 2-(Formamido)-N1-(5'-phosphoribosyl)acetamidine. ATP + 5'-Phosphoribosyl-N-formylglycinamide + L-Glutamine + H2O <=> ADP + Orthophosphate + 2-(Formamido)-N1-(5'-phosphoribosyl)acetamidine + L-Glutamate (R04463, EC 6.3.5.3). Catalysed by phosphoribosylformylglycinamidine synthase subunit PurS: purS (IGS75_12980); phosphoribosylformylglycinamidine synthase subunit PurQ / glutaminase: purQ (IGS75_12990); phosphoribosylformylglycinamidine synthase subunit PurL: purL (IGS75_12995).
5. 2-(Formamido)-N1-(5'-phosphoribosyl)acetamidine <=> Aminoimidazole ribotide. ATP + 2-(Formamido)-N1-(5'-phosphoribosyl)acetamidine <=> ADP + Orthophosphate + Aminoimidazole ribotide (R04208, EC 6.3.3.1). Catalysed by phosphoribosylformylglycinamidine cyclo-ligase: IGS75_11040.
6. Aminoimidazole ribotide <=> 5-Carboxyamino-1-(5-phospho-D-ribosyl)imidazole. ATP + Aminoimidazole ribotide + HCO3- <=> ADP + Orthophosphate + 5-Carboxyamino-1-(5-phospho-D-ribosyl)imidazole (R07404, EC 6.3.4.18). Catalysed by 5-(carboxyamino)imidazole ribonucleotide synthase: IGS75_13215.
7. 5-Carboxyamino-1-(5-phospho-D-ribosyl)imidazole <=> 1-(5-Phospho-D-ribosyl)-5-amino-4-imidazolecarboxylate (R07405, EC 5.4.99.18). Catalysed by 5-(carboxyamino)imidazole ribonucleotide mutase: purE (IGS75_13220).
8. 1-(5-Phospho-D-ribosyl)-5-amino-4-imidazolecarboxylate <=> 1-(5'-Phosphoribosyl)-5-amino-4-(N-succinocarboxamide)-imidazole. ATP + 1-(5-Phospho-D-ribosyl)-5-amino-4-imidazolecarboxylate + L-Aspartate <=> ADP + Orthophosphate + 1-(5'-Phosphoribosyl)-5-amino-4-(N-succinocarboxamide)-imidazole (R04591, EC 6.3.2.6). Catalysed by phosphoribosylaminoimidazole-succinocarboxamide synthase: IGS75_12975.
9. 1-(5'-Phosphoribosyl)-5-amino-4-(N-succinocarboxamide)-imidazole <=> 1-(5'-Phosphoribosyl)-5-amino-4-imidazolecarboxamide. 1-(5'-Phosphoribosyl)-5-amino-4-(N-succinocarboxamide)-imidazole <=> Fumarate + 1-(5'-Phosphoribosyl)-5-amino-4-imidazolecarboxamide (R04559, EC 4.3.2.2). Catalysed by adenylosuccinate lyase: IGS75_12970.
10. 1-(5'-Phosphoribosyl)-5-amino-4-imidazolecarboxamide <=> 1-(5'-Phosphoribosyl)-5-formamido-4-imidazolecarboxamide. 10-Formyltetrahydrofolate + 1-(5'-Phosphoribosyl)-5-amino-4-imidazolecarboxamide <=> Tetrahydrofolate + 1-(5'-Phosphoribosyl)-5-formamido-4-imidazolecarboxamide (R04560, EC 2.1.2.3). Catalysed by phosphoribosylaminoimidazolecarboxamide formyltransferase / IMP cyclohydrolase: purH (IGS75_02630).
11. 1-(5'-Phosphoribosyl)-5-formamido-4-imidazolecarboxamide <=> IMP. IMP + H2O <=> 1-(5'-Phosphoribosyl)-5-formamido-4-imidazolecarboxamide (R01127, EC 3.5.4.10). Catalysed by phosphoribosylaminoimidazolecarboxamide formyltransferase / IMP cyclohydrolase: purH.

Histidine biosynthesis, PRPP => histidine (module M00026, complete in this genome):
1. 5-Phospho-alpha-D-ribose 1-diphosphate <=> 1-(5-Phospho-D-ribosyl)-ATP. 1-(5-Phospho-D-ribosyl)-ATP + Diphosphate <=> ATP + 5-Phospho-alpha-D-ribose 1-diphosphate (R01071, EC 2.4.2.17). Catalysed by ATP phosphoribosyltransferase: IGS75_05565; ATP phosphoribosyltransferase regulatory subunit: IGS75_08430.
2. 1-(5-Phospho-D-ribosyl)-ATP <=> Phosphoribosyl-AMP. 1-(5-Phospho-D-ribosyl)-ATP + H2O <=> Phosphoribosyl-AMP + Diphosphate (R04035, EC 3.6.1.31). Catalysed by phosphoribosyl-ATP pyrophosphohydrolase: IGS75_02885, IGS75_09590.
3. Phosphoribosyl-AMP <=> 5-(5-Phospho-D-ribosylaminoformimino)-1-(5-phosphoribosyl)-imidazole-4-carboxamide. Phosphoribosyl-AMP + H2O <=> 5-(5-Phospho-D-ribosylaminoformimino)-1-(5-phosphoribosyl)-imidazole-4-carboxamide (R04037, EC 3.5.4.19). Catalysed by phosphoribosyl-AMP cyclohydrolase: hisI (IGS75_11480), hisI (IGS75_14215).
4. 5-(5-Phospho-D-ribosylaminoformimino)-1-(5-phosphoribosyl)-imidazole-4-carboxamide <=> N-(5'-Phospho-D-1'-ribulosylformimino)-5-amino-1-(5''-phospho-D-ribosyl)-4-imidazolecarboxamide (R04640, EC 5.3.1.16). Catalysed by phosphoribosylformimino-5-aminoimidazole carboxamide ribotide isomerase: hisA (IGS75_02875).
5. N-(5'-Phospho-D-1'-ribulosylformimino)-5-amino-1-(5''-phospho-D-ribosyl)-4-imidazolecarboxamide <=> D-erythro-1-(Imidazol-4-yl)glycerol 3-phosphate. N-(5'-Phospho-D-1'-ribulosylformimino)-5-amino-1-(5''-phospho-D-ribosyl)-4-imidazolecarboxamide + L-Glutamine <=> D-erythro-1-(Imidazol-4-yl)glycerol 3-phosphate + 1-(5'-Phosphoribosyl)-5-amino-4-imidazolecarboxamide + L-Glutamate (R04558, EC 4.3.2.10). Catalysed by imidazole glycerol-phosphate synthase subunit HisF: hisF (IGS75_02880); imidazole glycerol-phosphate synthase subunit HisH: hisH (IGS75_02870).
6. D-erythro-1-(Imidazol-4-yl)glycerol 3-phosphate <=> 3-(Imidazol-4-yl)-2-oxopropyl phosphate. D-erythro-1-(Imidazol-4-yl)glycerol 3-phosphate <=> 3-(Imidazol-4-yl)-2-oxopropyl phosphate + H2O (R03457, EC 4.2.1.19). Catalysed by imidazoleglycerol-phosphate dehydratase: hisB (IGS75_02860).
7. 3-(Imidazol-4-yl)-2-oxopropyl phosphate <=> L-Histidinol phosphate. L-Histidinol phosphate + 2-Oxoglutarate <=> 3-(Imidazol-4-yl)-2-oxopropyl phosphate + L-Glutamate (R03243, EC 2.6.1.9). Catalysed by histidinol-phosphate aminotransferase: IGS75_06545, IGS75_09900, IGS75_12745.
8. L-Histidinol phosphate <=> L-Histidinol. L-Histidinol phosphate + H2O <=> L-Histidinol + Orthophosphate (R03013, EC 3.1.3.15). Catalysed by histidinol-phosphatase: IGS75_00330.
9. L-Histidinol <=> L-Histidinal. L-Histidinol + NAD+ <=> L-Histidinal + NADH + H+ (R03012, EC 1.1.1.23). Catalysed by histidinol dehydrogenase: hisD (IGS75_05570).
10. L-Histidinal <=> L-Histidine. L-Histidinal + H2O + NAD+ <=> L-Histidine + NADH + H+ (R01163, EC 1.1.1.23). Catalysed by histidinol dehydrogenase: hisD.

Lysine biosynthesis, succinyl-DAP pathway, aspartate => lysine (module M00016, complete in this genome):
1. L-Aspartate <=> 4-Phospho-L-aspartate. ATP + L-Aspartate <=> ADP + 4-Phospho-L-aspartate (R00480, EC 2.7.2.4). Catalysed by aspartate kinase: IGS75_00190.
2. 4-Phospho-L-aspartate <=> L-Aspartate 4-semialdehyde. L-Aspartate 4-semialdehyde + Orthophosphate + NADP+ <=> 4-Phospho-L-aspartate + NADPH + H+ (R02291, EC 1.2.1.11). Catalysed by aspartate-semialdehyde dehydrogenase: IGS75_05315.
3. L-Aspartate 4-semialdehyde <=> (2S,4S)-4-Hydroxy-2,3,4,5-tetrahydrodipicolinate. L-Aspartate 4-semialdehyde + Pyruvate <=> (2S,4S)-4-Hydroxy-2,3,4,5-tetrahydrodipicolinate + H2O (R10147, EC 4.3.3.7). Catalysed by 4-hydroxy-tetrahydrodipicolinate synthase: IGS75_00315, IGS75_08670, IGS75_08710.
4. (2S,4S)-4-Hydroxy-2,3,4,5-tetrahydrodipicolinate <=> 2,3,4,5-Tetrahydrodipicolinate. 2,3,4,5-Tetrahydrodipicolinate + NAD+ + H2O <=> (2S,4S)-4-Hydroxy-2,3,4,5-tetrahydrodipicolinate + NADH + H+ (R04198, EC 1.17.1.8). Catalysed by 4-hydroxy-tetrahydrodipicolinate reductase: IGS75_05240. Alternatively: 2,3,4,5-Tetrahydrodipicolinate + NADP+ + H2O <=> (2S,4S)-4-Hydroxy-2,3,4,5-tetrahydrodipicolinate + NADPH + H+ (R04199, EC 1.17.1.8). Catalysed by 4-hydroxy-tetrahydrodipicolinate reductase: IGS75_05240.
5. 2,3,4,5-Tetrahydrodipicolinate <=> N-Succinyl-2-L-amino-6-oxoheptanedioate. Succinyl-CoA + 2,3,4,5-Tetrahydrodipicolinate + H2O <=> CoA + N-Succinyl-2-L-amino-6-oxoheptanedioate (R04365, EC 2.3.1.117). Catalysed by 2,3,4,5-tetrahydropyridine-2,6-dicarboxylate N-succinyltransferase: dapD (IGS75_10555).
6. N-Succinyl-2-L-amino-6-oxoheptanedioate <=> N-Succinyl-LL-2,6-diaminoheptanedioate. N-Succinyl-LL-2,6-diaminoheptanedioate + 2-Oxoglutarate <=> N-Succinyl-2-L-amino-6-oxoheptanedioate + L-Glutamate (R04475, EC 2.6.1.17). Catalysed by acetylornithine/N-succinyldiaminopimelate aminotransferase: IGS75_06800; N-succinyldiaminopimelate aminotransferase: IGS75_06180.
7. N-Succinyl-LL-2,6-diaminoheptanedioate <=> LL-2,6-Diaminoheptanedioate. N-Succinyl-LL-2,6-diaminoheptanedioate + H2O <=> Succinate + LL-2,6-Diaminoheptanedioate (R02734, EC 3.5.1.18). Catalysed by succinyl-diaminopimelate desuccinylase: IGS75_08735, dapE (IGS75_10560).
8. LL-2,6-Diaminoheptanedioate <=> meso-2,6-Diaminoheptanedioate (R02735, EC 5.1.1.7). Catalysed by diaminopimelate epimerase: IGS75_08460.
9. meso-2,6-Diaminoheptanedioate <=> L-Lysine. meso-2,6-Diaminoheptanedioate <=> L-Lysine + CO2 (R00451, EC 4.1.1.20). Catalysed by diaminopimelate decarboxylase: lysA (IGS75_11080).

Pimeloyl-ACP biosynthesis, BioC-BioH pathway, malonyl-ACP => pimeloyl-ACP (module M00572, complete in this genome):
1. Malonyl-[acyl-carrier protein] <=> Malonyl-[acp] methyl ester. S-Adenosyl-L-methionine + Malonyl-[acyl-carrier protein] <=> S-Adenosyl-L-homocysteine + Malonyl-[acp] methyl ester (R09543, EC 2.1.1.197). Catalysed by malonyl-CoA O-methyltransferase: IGS75_04225.
2. Malonyl-[acp] methyl ester <=> 3-Ketoglutaryl-[acp] methyl ester. Malonyl-[acp] methyl ester + Malonyl-[acyl-carrier protein] <=> 3-Ketoglutaryl-[acp] methyl ester + CO2 + Acyl-carrier protein (R10115, EC 2.3.1.179). Catalysed by 3-oxoacyl-[acyl-carrier-protein] synthase II: fabF.
3. 3-Ketoglutaryl-[acp] methyl ester <=> 3-Hydroxyglutaryl-[acp] methyl ester. 3-Ketoglutaryl-[acp] methyl ester + NADPH + H+ <=> 3-Hydroxyglutaryl-[acp] methyl ester + NADP+ (R10116, EC 1.1.1.100). Catalysed by 3-oxoacyl-[acyl-carrier protein] reductase: IGS75_03260, IGS75_03385, IGS75_08920, fabG.
4. 3-Hydroxyglutaryl-[acp] methyl ester <=> Enoylglutaryl-[acp] methyl ester. 3-Hydroxyglutaryl-[acp] methyl ester <=> Enoylglutaryl-[acp] methyl ester + H2O (R10117, EC 4.2.1.59). Catalysed by 3-hydroxyacyl-[acyl-carrier-protein] dehydratase: fabZ.
5. Enoylglutaryl-[acp] methyl ester <=> Glutaryl-[acp] methyl ester. Enoylglutaryl-[acp] methyl ester + NADPH + H+ <=> Glutaryl-[acp] methyl ester + NADP+ (R10118, EC 1.3.1.10). Catalysed by enoyl-[acyl-carrier protein] reductase I: fabI.
6. Glutaryl-[acp] methyl ester <=> 3-Ketopimeloyl-[acp] methyl ester. Glutaryl-[acp] methyl ester + Malonyl-[acyl-carrier protein] <=> 3-Ketopimeloyl-[acp] methyl ester + CO2 + Acyl-carrier protein (R10119, EC 2.3.1.179). Catalysed by 3-oxoacyl-[acyl-carrier-protein] synthase II: fabF.
7. 3-Ketopimeloyl-[acp] methyl ester <=> 3-Hydroxypimeloyl-[acp] methyl ester. 3-Ketopimeloyl-[acp] methyl ester + NADPH + H+ <=> 3-Hydroxypimeloyl-[acp] methyl ester + NADP+ (R10120, EC 1.1.1.100). Catalysed by 3-oxoacyl-[acyl-carrier protein] reductase: IGS75_03260, IGS75_03385, IGS75_08920, fabG.
8. 3-Hydroxypimeloyl-[acp] methyl ester <=> Enoylpimeloyl-[acp] methyl ester. 3-Hydroxypimeloyl-[acp] methyl ester <=> Enoylpimeloyl-[acp] methyl ester + H2O (R10121, EC 4.2.1.59). Catalysed by 3-hydroxyacyl-[acyl-carrier-protein] dehydratase: fabZ.
9. Enoylpimeloyl-[acp] methyl ester <=> Pimeloyl-[acyl-carrier protein] methyl ester. Enoylpimeloyl-[acp] methyl ester + NADPH + H+ <=> Pimeloyl-[acyl-carrier protein] methyl ester + NADP+ (R10122, EC 1.3.1.10). Catalysed by enoyl-[acyl-carrier protein] reductase I: fabI.
10. Pimeloyl-[acyl-carrier protein] methyl ester <=> Pimeloyl-[acyl-carrier protein]. Pimeloyl-[acyl-carrier protein] methyl ester + H2O <=> Pimeloyl-[acyl-carrier protein] + Methanol (R09725, EC 3.1.1.85). Catalysed by pimeloyl-[acyl-carrier protein] methyl ester esterase: IGS75_04220.

Deoxyribonucleotide biosynthesis, ADP/GDP/CDP/UDP => dATP/dGTP/dCTP/dUTP (module M00053, complete in this genome):
1. ADP <=> dADP. dADP + Thioredoxin disulfide + H2O <=> Thioredoxin + ADP (R02017, EC 1.17.4.1). Catalysed by ribonucleoside-diphosphate reductase alpha chain: IGS75_06250, IGS75_11335; ribonucleoside-diphosphate reductase beta chain: IGS75_11340.
2. dADP <=> dATP. ATP + dADP <=> ADP + dATP (R01137, EC 2.7.4.6). Catalysed by nucleoside-diphosphate kinase: ndk (IGS75_11030).
3. New starting compound: GDP <=> dGDP. dGDP + Thioredoxin disulfide + H2O <=> GDP + Thioredoxin (R02019, EC 1.17.4.1). Catalysed by ribonucleoside-diphosphate reductase alpha chain: IGS75_06250, IGS75_11335; ribonucleoside-diphosphate reductase beta chain: IGS75_11340.
4. dGDP <=> dGTP. ATP + dGDP <=> ADP + dGTP (R01857, EC 2.7.4.6). Catalysed by nucleoside-diphosphate kinase: ndk.
5. New starting compound: CDP <=> dCDP. dCDP + Thioredoxin disulfide + H2O <=> Thioredoxin + CDP (R02024, EC 1.17.4.1). Catalysed by ribonucleoside-diphosphate reductase alpha chain: IGS75_06250, IGS75_11335; ribonucleoside-diphosphate reductase beta chain: IGS75_11340.
6. dCDP <=> dCTP. ATP + dCDP <=> ADP + dCTP (R02326, EC 2.7.4.6). Catalysed by nucleoside-diphosphate kinase: ndk.
7. New starting compound: UDP <=> dUDP. dUDP + Thioredoxin disulfide + H2O <=> Thioredoxin + UDP (R02018, EC 1.17.4.1). Catalysed by ribonucleoside-diphosphate reductase alpha chain: IGS75_06250, IGS75_11335; ribonucleoside-diphosphate reductase beta chain: IGS75_11340.
8. dUDP <=> dUTP. ATP + dUDP <=> ADP + dUTP (R02331, EC 2.7.4.6). Catalysed by nucleoside-diphosphate kinase: ndk.

PreQ1 biosynthesis, GTP => 7-Aminomethyl-7-deazaguanine (module M00988, complete in this genome):
1. GTP <=> Formamidopyrimidine nucleoside triphosphate. GTP + H2O <=> Formamidopyrimidine nucleoside triphosphate (R00428, EC 3.5.4.16). Catalysed by GTP cyclohydrolase IA: folE (IGS75_09145), folE (IGS75_14220).
2. Formamidopyrimidine nucleoside triphosphate <=> 2,5-Diaminopyrimidine nucleoside triphosphate. Formamidopyrimidine nucleoside triphosphate + H2O <=> 2,5-Diaminopyrimidine nucleoside triphosphate + Formate (R05046, EC 3.5.4.16). Catalysed by GTP cyclohydrolase IA: folE.
3. 2,5-Diaminopyrimidine nucleoside triphosphate <=> 2,5-Diamino-6-(5'-triphosphoryl-3',4'-trihydroxy-2'-oxopentyl)-amino-4-oxopyrimidine (R05048, EC 3.5.4.16). Catalysed by GTP cyclohydrolase IA: folE.
4. 2,5-Diamino-6-(5'-triphosphoryl-3',4'-trihydroxy-2'-oxopentyl)-amino-4-oxopyrimidine <=> 7,8-Dihydroneopterin 3'-triphosphate. 7,8-Dihydroneopterin 3'-triphosphate + H2O <=> 2,5-Diamino-6-(5'-triphosphoryl-3',4'-trihydroxy-2'-oxopentyl)-amino-4-oxopyrimidine (R04639, EC 3.5.4.16). Catalysed by GTP cyclohydrolase IA: folE.
5. 7,8-Dihydroneopterin 3'-triphosphate <=> 6-Carboxy-5,6,7,8-tetrahydropterin. 7,8-Dihydroneopterin 3'-triphosphate + H2O <=> 6-Carboxy-5,6,7,8-tetrahydropterin + Acetaldehyde + Triphosphate (R09959, EC 4.1.2.50). Catalysed by 6-pyruvoyltetrahydropterin/6-carboxytetrahydropterin synthase: IGS75_09165.
6. 6-Carboxy-5,6,7,8-tetrahydropterin <=> 7-Carboxy-7-carbaguanine. 6-Carboxy-5,6,7,8-tetrahydropterin <=> 7-Carboxy-7-carbaguanine + Ammonia (R10002, EC 4.3.99.3). Catalysed by 7-carboxy-7-deazaguanine synthase: queE (IGS75_09175).
7. 7-Carboxy-7-carbaguanine <=> 7-Cyano-7-carbaguanine. 2 ATP + Ammonia + 7-Carboxy-7-carbaguanine <=> 2 AMP + 2 Diphosphate + 7-Cyano-7-carbaguanine (R09978, EC 6.3.4.20). Catalysed by 7-cyano-7-deazaguanine synthase: queC (IGS75_09170).
